Thiamine metabolism in Lactiplantibacillus plantarum
Subsystem of Lactobacillus plantarum strain RI-208 (Tjmoutinho/Lactobacillus), a genome-scale metabolic model of Lactiplantibacillus plantarum. It holds 8 reactions and 7 genes.
The model file names no subsystems; reactions are grouped by the subsystem or pathway that their identifiers have in BiGG, VMH, KEGG or MetaCyc, so a group may be only a fragment of its pathway.

- ATP + Thiamin <=> AMP + TPP + H+ in the cytosol. ATP:thiamine diphosphotransferase (EC 2.7.6.2), encoded by 1590_._364_._peg_._1520.
- ATP + H+ + Thiamine phosphate <=> ADP + TPP in the cytosol. ATP:thiamin-phosphate phosphotransferase (EC 2.7.4.16), encoded by 1590_._364_._peg_._1426.
- H2O + Thiamin => H+ + Toxopyrimidine + 4-Methyl-5--2-hydroxyethyl-thiazole in the cytosol. Thiamin hydrolase (EC 3.5.99.2), encoded by 1590_._364_._peg_._229.
- ATP + Toxopyrimidine <=> ADP + H+ + 4-Amino-5-phosphomethyl-2-methylpyrimidine in the cytosol. ATP:4-amino-5-hydroxymethyl-2-methylpyrimidine 5-phosphotransferase (EC 2.7.1.49), encoded by 1590_._364_._peg_._1557.
- ATP + H+ + 4-Amino-5-phosphomethyl-2-methylpyrimidine <=> ADP + 4-Amino-2-methyl-5-diphosphomethylpyrimidine in the cytosol. ATP:4-amino-2-methyl-5-phosphomethylpyrimidine phosphotransferase (EC 2.7.4.7), encoded by 1590_._364_._peg_._1557.
- 4-Methyl-5--2-phosphoethyl-thiazole + 4-Amino-2-methyl-5-diphosphomethylpyrimidine <=> PPi + Thiamine phosphate in the cytosol. 2-methyl-4-amino-5-hydroxymethylpyrimidine-diphosphate:4-methyl-5-(2-phosphoethyl)-thiazole 2-methyl-4-aminopyridine-5-methenyltransferase (EC 2.5.1.3), encoded by 1590_._364_._peg_._1558.
- ATP + 4-Methyl-5--2-hydroxyethyl-thiazole <=> ADP + H+ + 4-Methyl-5--2-phosphoethyl-thiazole in the cytosol. ATP:4-methyl-5-(2-hydroxyethyl)-thiazole 2-phosphotransferase (EC 2.7.1.50), encoded by 1590_._364_._peg_._1556.
- Pyruvate + H+ + Glyceraldehyde3-phosphate => CO2 + 1-deoxy-D-xylulose5-phosphate in the cytosol. 1-Deoxy-D-xylulose-5-phosphate pyruvate-lyase (carboxylating) (EC 2.2.1.7), encoded by 1590_._364_._peg_._1165.